UDP-N-acetyl-D-glucosamine biosynthesis I in an organism or community that the file does not name
Subsystem of ecoli_k12_genome (kshitijtandon/fisabio-gapseq-workshop), a genome-scale metabolic model of an organism or community that the file does not name. It holds 9 reactions and 4 genes.

1. D-glucose-6-phosphate aldose-ketose-isomerase, EC 5.3.1.9
   D-glucose-6-phosphate <-> D-fructose-6-phosphate  (cytosol)
   Genes: NP_418449.1

2. L-glutamine:D-fructose-6-phosphate isomerase (deaminating), EC 2.6.1.16, 5.3.1.19
   L-Glutamine + D-fructose-6-phosphate <-> L-Glutamate + D-Glucosamine phosphate  (cytosol)
   Genes: NP_418185.1

3. L-glutamine:D-fructose-6-phosphate isomerase (deaminating), EC 2.6.1.16, 5.3.1.19
   L-Glutamine + 6-O-phosphonato-beta-D-fructofuranose <-> L-Glutamate + D-Glucosamine phosphate  (cytosol)
   Genes: NP_418185.1

4. D-Glucosamine 1-phosphate 1,6-phosphomutase, EC 5.4.2.10
   D-Glucosamine1-phosphate <-> D-Glucosamine phosphate  (cytosol)
   Genes: NP_417643.1

5. beta-D-Glucose 6-phosphate ketol-isomerase, EC 5.3.1.9
   beta-D-Glucose 6-phosphate <-> D-fructose-6-phosphate  (cytosol)
   Genes: NP_418449.1

6. alpha-D-Glucose 6-phosphate ketol-isomerase, EC 5.3.1.9
   D-glucose-6-phosphate <-> beta-D-Glucose 6-phosphate  (cytosol)
   Genes: NP_418449.1

7. Acetyl-CoA:D-glucosamine-1-phosphate N-acetyltransferase, EC 2.3.1.157
   Acetyl-CoA + D-Glucosamine1-phosphate -> H+ + CoA + N-Acetyl-D-glucosamine1-phosphate  (cytosol)
   Genes: NP_418186.1

8. UTP:N-acetyl-alpha-D-glucosamine-1-phosphate uridylyltransferase, EC 2.7.7.23
   UTP + N-Acetyl-D-glucosamine1-phosphate <-> PPi + UDP-N-acetylglucosamine  (cytosol)
   Genes: NP_418186.1

9. alpha-D-Glucose 6-phosphate ketol-isomerase, EC 5.3.1.9
   6-O-phosphonato-alpha-D-glucopyranose <-> 6-O-phosphonato-beta-D-fructofuranose  (cytosol)
   Genes: NP_418449.1